# De Novo Triacylglycerol Biosynthesis TG(19:0/a-25:0/13:0) (SMP0108994, PW110037)

Organism: Bos taurus
Category: Metabolic
Propagated by homology from PW034380

## Description
A triglyceride (TG, triacylglycerol, TAG, or triacylglyceride) is an ester derived from glycerol and three fatty acids. Triglycerides are the main constituents of body fat in humans and other animals, as well as vegetable fat. They are also present in the blood to enable the bidirectional transference of adipose fat and blood glucose from the liver, and are a major component of human skin oils (Wikipedia). De novo biosynthesis of triglycerides is also known as the phosphatidic acid pathway, and it is mainly associated with the liver and adipose tissue. All membrane-localized enzymes are coloured dark green in the image. First, dihydroxyacetone phosphate (or glycerone phosphate) from glycolysis is used by the cytosolic enzyme glycerol-3-phosphate dehydrogenase [NAD(+)] to synthesize sn-glycerol 3-phosphate. Second, the mitochondrial outer membrane enzyme glycerol-3-phosphate acyltransferase esterifies an acyl-group to the sn-1 position of sn-glycerol 3-phosphate to form 1-acyl-sn-glycerol 3-phosphate (lysophosphatidic acid or LPA). The next three steps are localized to the endoplasmic reticulum membrane. The enzyme 1-acyl-sn-glycerol-3-phosphate acyltransferase converts LPA into phosphatidic acid (1,2-diacyl-sn-glycerol 3-phosphate) by esterifying an acyl-group to the sn-2 position of the glycerol backbone. Next, magnesium-dependent phosphatidate phosphatase catalyzes the conversion of phosphatidic acid into diacylglycerol. Last, the enzyme diacylglycerol O-acyltransferase synthesizes triacylglycerol from diacylglycerol and a fatty acyl-CoA.

## Proteins
Glycerol-3-phosphate dehydrogenase [NAD(+)], cytoplasmic (GPD1, Q5EA88); Dihydroxyacetone phosphate acyltransferase (GNPAT, A4IF87); Lipin 1 (LPIN1, E1BPE8); Diacylglycerol O-acyltransferase 1 (DGAT1, Q8MK44); 1-acyl-sn-glycerol-3-phosphate acyltransferase alpha (AGPAT1, Q95JH2)

## Metabolites
Anteisopentacosanoyl-CoA; Coenzyme A; DG(19:0/a-25:0/0:0); Dihydroxyacetone phosphate; Glycerol 3-phosphate; Hydrogen Ion; LPA(19:0/0:0); NAD; NADH; Nonadecanoyl-CoA; PA(19:0/a-25:0); Phosphate; TG(19:0/a-25:0/13:0); Tridecanoyl-CoA; Water

## Reactions and transport
1. NADH + Dihydroxyacetone phosphate + Hydrogen Ion => NAD + Glycerol 3-phosphate; enzyme: Glycerol-3-phosphate dehydrogenase [NAD(+)], cytoplasmic (GPD1)
2. Nonadecanoyl-CoA + Glycerol 3-phosphate => Coenzyme A + LPA(19:0/0:0); enzyme: Dihydroxyacetone phosphate acyltransferase (GNPAT)
3. Transport: LPA(19:0/0:0) [Mitochondrial Outer Membrane] => LPA(19:0/0:0) [Endoplasmic Reticulum Membrane]
4. Anteisopentacosanoyl-CoA + LPA(19:0/0:0) => Coenzyme A + PA(19:0/a-25:0); enzyme: 1-acyl-sn-glycerol-3-phosphate acyltransferase alpha (AGPAT1)
5. Water + PA(19:0/a-25:0) => DG(19:0/a-25:0/0:0) + Phosphate; enzyme: Lipin 1 (LPIN1)
6. DG(19:0/a-25:0/0:0) + Tridecanoyl-CoA => Coenzyme A + TG(19:0/a-25:0/13:0); enzyme: Diacylglycerol O-acyltransferase 1 (DGAT1)

## Linked pathways
Glycolysis via Dihydroxyacetone phosphate

## References
PMID 8944226